Path2Models BMID000000141459: Biosynthesis of siderophore group nonribosomal peptides
Organism: Escherichia coli O111:H- (strain 11128 / EHEC)
3 reactions and 8 genes.
The model assigns no subsystems; reactions are grouped by the KEGG pathway of their KEGG reaction, so a group may be only a fragment of its pathway. Arrows are two-way because the pipeline did not curate directions.

reaction | equation | compartment | EC | gene rule | PMID
MNXR3070_i: chorismate hydroxymutase | chorismate(2-) ⇌ isochorismate(2-) | intracellular | 5.4.4.2, 5.4.99.6 | ECO111_0623 or ECO111_3016 or MetaCyc_GJCW_636_MONOMER or MetaCyc_GJCW_3111_MONOMER | -
MNXR3071_i: Isochorismate pyruvate-hydrolase | H2O + isochorismate(2-) ⇌ 2,3-dihydroxy-2,3-dihydrobenzoate + pyruvate | intracellular | 3.3.2.1 | ECO111_0625 or MetaCyc_GJCW_638_MONOMER | -
MNXR1542_i: 2,3-dihydro-2,3-dihydroxybenzoate:NAD+ oxidoreductase | H(+) + NADH(2-) + 2,3-dihydroxybenzoate ⇌ 2,3-dihydroxy-2,3-dihydrobenzoate + NAD(+) | intracellular | 1.3.1.28 | ECO111_0626 or MetaCyc_GJCW_639_MONOMER | -

Genes: ECO111_0623, ECO111_3016, MetaCyc_GJCW_636_MONOMER, MetaCyc_GJCW_3111_MONOMER, ECO111_0626, MetaCyc_GJCW_639_MONOMER, ECO111_0625, MetaCyc_GJCW_638_MONOMER